One subsystem of AGORA2 Mycoplasma pneumoniae M129, a genome-scale metabolic model of Mycoplasma pneumoniae M129, version 2.01: 3 reactions and 4 genes.
Reactions are grouped by the subsystem they have in other AGORA2 strains.

1. Thiosulfate Sulfurtransferase, EC 2.8.1.1
   hydrogen cyanide + thiosulfate(2-) <-> H+ + Sulfite + thiocyanate  (cytoplasm)
   Genes: NP_110239.1

2. Thiosulfate thiol sulfurtransferase
   2 Reduced glutathione + thiosulfate(2-) <-> Oxidized glutathione + Hydrogen sulfide + Sulfite  (cytoplasm)
   Genes: NP_110175.1

3. Thioredoxin reductase (EC 1.8.1.9)
   H+ + NADPH + Oxidized thioredoxin <-> NADP+ + Reduced thioredoxin  (cytoplasm)
   Genes: MPN240 or NP_109928.1

Subsystem: Sulfur metabolism